Thiamine metabolism - Chlamydia trachomatis K/SotonK1
KEGG pathway ctrk00730
Organism: Chlamydia trachomatis K/SotonK1 (Prokaryotes > Bacteria > Chlamydiota > Chlamydia)
Projected from a reference pathway through KEGG orthologs, so not all of it need apply to this organism.
Class: Metabolism > Metabolism of cofactors and vitamins

Reactions
- Thiamin diphosphate => Thiamin triphosphate. Thiamin diphosphate + ADP <=> Thiamin triphosphate + AMP (R11319, EC 2.7.4.3). Catalysed by adenylate kinase: SOTONK1_00130.
- D-Glyceraldehyde 3-phosphate + Pyruvate => 1-Deoxy-D-xylulose 5-phosphate. Pyruvate + D-Glyceraldehyde 3-phosphate <=> 1-Deoxy-D-xylulose 5-phosphate + CO2 (R05636, EC 2.2.1.7). Catalysed by 1-deoxy-D-xylulose-5-phosphate synthase: SOTONK1_00346.
- [Enzyme]-cysteine + L-Cysteine => [Enzyme]-S-sulfanylcysteine. [Enzyme]-cysteine + L-Cysteine <=> [Enzyme]-S-sulfanylcysteine + L-Alanine (R07460, EC 2.8.1.7). Catalysed by cysteine desulfurase: SOTONK1_00766, SOTONK1_00267.
